28116.7 (emmamglass/PATHGENN): Propanoate metabolism
Organism: Bacteroides ovatus
9 reactions and 11 genes.
The model file names no subsystems; reactions are grouped by the subsystem or pathway that their identifiers have in BiGG, VMH, KEGG or MetaCyc, so a group may be only a fragment of its pathway.
Identifiers like abab:BJAB0715_03688 are KEGG genes, often of other species, which seem to stand in for this genome's matching genes.

1. ATP:propanoate adenyltransferase, EC 6.2.1.1, 6.2.1.17
   Propionate + ATP -> Propionyladenylate + PPi  (cytosol)
   Genes: abab:BJAB0715_03688 or boa:Bovatus_03870 or rch:RUM_09930

2. Propionyladenylate:Coa Propionyltransferase, EC 6.2.1.1, 6.2.1.17
   CoA + Propionyladenylate <-> AMP + H+ + Propionyl-CoA  (cytosol)
   Genes: abab:BJAB0715_03688 or boa:Bovatus_03870 or rch:RUM_09930

3. Propanoate:CoA ligase (ADP-forming), EC 6.2.1.13
   Propionate + ATP + CoA <-> ADP + Phosphate + Propionyl-CoA  (cytosol)
   Genes: ppac:PAP_05270

4. 2-Oxobutanoate formate lyase, EC 2.3.1.-, 2.3.1.54
   CoA + 2-Oxobutyrate <-> Formate + Propionyl-CoA  (cytosol)
   Genes: boa:Bovatus_04977

5. PTAALT-RXN, EC 2.3.1.-, 2.3.1.222, 2.3.1.8
   Phosphate + Propionyl-CoA <-> CoA + Propionyl phosphate  (cytosol)
   Genes: boa:Bovatus_03789

6. ATP:propanoate phosphotransferase, EC 2.7.2.1, 2.7.2.15
   ATP + Propionate <-> Propionyl phosphate + ADP  (cytosol)
   Genes: boa:Bovatus_03790

7. Propane-1,2-diol:NAD+ oxidoreductase, EC 1.1.1.77
   1,2-Propanediol + NAD <-> NADH + H+ + L-Lactaldehyde  (cytosol)
   Genes: bxy:BXY_48200

8. Glycerone-Phosphate Phosphate-Lyase (Methylglyoxal-Forming), EC 4.2.3.3
   Glycerone-phosphate -> Phosphate + 2-Oxopropanal  (cytosol)
   Genes: boa:Bovatus_02220

9. R02528, EC 1.1.1.-
   2-Oxopropanal + NADPH + H+ <-> Acetol + NADP  (cytosol)
   Genes: bdo:EL88_17125 or boa:Bovatus_01214

Genes: abab:BJAB0715_03688, boa:Bovatus_03870, rch:RUM_09930, bxy:BXY_48200, bdo:EL88_17125, boa:Bovatus_01214, boa:Bovatus_02220, boa:Bovatus_03790, ppac:PAP_05270, boa:Bovatus_04977, boa:Bovatus_03789